AGORA2 Enterococcus faecalis OG1X: Thiamine metabolism
Organism: Enterococcus faecalis OG1X
11 reactions and 20 genes.

1. tRNA uracil 4-sulfurtransferase
   Adenylyl-[ThiS protein] + S-sulfanylcysteine-[IscS protein] + NADPH <=> AMP + HS-[IscS protein] + NADP+ + Thiocarboxy-[ThiS protein]  (cytosol)
   Genes: 1027372.3.2567_15.peg

2. thiazole phosphate synthesis
   ATP + L-cysteine + 1-deoxy-D-xylulose 5-phosphate + L-tyrosine => 4-Hydroxy-benzyl alcohol + 4-Methyl-5-(2-phosphoethyl)-thiazole + L-alanine + AMP + CO2 + H2O + H+ + Diphosphate  (cytosol)
   Genes: unknown gene and (WP_002360007.1 or WP_002356959.1 or WP_002413695.1 or OG1X_RS03880 or OG1X_RS05155) and unknown genes

3. thiamine-phosphate diphosphorylase, EC 2.5.1.3
   2-Methyl-4-amino-5-hydroxymethylpyrimidine diphosphate + 4-Methyl-5-(2-phosphoethyl)-thiazole + H+ => Diphosphate + Thiamin monophosphate  (cytosol)
   Genes: OG1X_RS08805

4. thiamine-phosphate kinase, EC 2.7.4.16
   ATP + Thiamin monophosphate => ADP + Thiamine diphosphate  (cytosol)
   Genes: OG1X_RS08005 or WP_002355777.1

5. Thiamine-phosphate diphosphorylase
   2-Methyl-4-amino-5-hydroxymethylpyrimidine diphosphate + 4-Methyl-5-[2-(phosphonooxy)ethyl]-1,3-thiazole-2-carboxylate + 2 H+ <=> CO2 + Diphosphate + Thiamin monophosphate  (cytosol)
   Genes: 1027372.3.1049_5.peg

6. Thiamin Pyrophosphokinase (Ec 2.7.6.2)
   ATP + Thiamin => AMP + H+ + Thiamine diphosphate  (cytosol)
   Genes: OG1X_RS11045

7. thiamine kinase, EC 2.7.1.89
   ATP + Thiamin => ADP + H+ + Thiamin monophosphate  (cytosol)
   Genes: WP_002362153.1

8. thiaminase, EC 3.5.99.2
   H2O + Thiamin => 4-Amino-5-hydroxymethyl-2-methylpyrimidine + 4-Methyl-5-(2-hydroxyethyl)-thiazole + H+  (cytosol)
   Genes: OG1X_RS08760 or (WP_002355352.1 or OG1X_RS06875 or OG1X_RS06950)

9. hydroxymethylpyrimidine kinase (ATP), EC 2.7.1.49
   4-Amino-5-hydroxymethyl-2-methylpyrimidine + ATP => 4-Amino-2-methyl-5-phosphomethylpyrimidine + ADP + H+  (cytosol)
   Genes: OG1X_RS08800

10. phosphomethylpyrimidine kinase, EC 2.7.4.7
   4-Amino-2-methyl-5-phosphomethylpyrimidine + ATP => 2-Methyl-4-amino-5-hydroxymethylpyrimidine diphosphate + ADP  (cytosol)
   Genes: 1027372.3.1048_18.peg

11. hydroxyethylthiazole kinase, EC 2.7.1.50
   4-Methyl-5-(2-hydroxyethyl)-thiazole + ATP => 4-Methyl-5-(2-phosphoethyl)-thiazole + ADP + H+  (cytosol)
   Genes: OG1X_RS08810 or WP_002397896.1